Peptide metabolism in Ureaplasma urealyticum serovar 13 str ATCC 33698
Subsystem of AGORA2 Ureaplasma urealyticum serovar 13 str ATCC 33698, a genome-scale metabolic model of Ureaplasma urealyticum serovar 13 str ATCC 33698, version 2.01. It holds 18 reactions and 3 genes.

reaction | equation | compartment | EC | gene rule | PMID
ALAASP1c: Hydrolysis of L-alanyl-L-aspartate | L-alanyl-L-aspartate + H2O <-> L-alanine + L-aspartate | cytosol | 3.4.11.23 | UUR13_RS00270 or UUR13_RS02045 or UUR13_RS01870 | -
ALAGLN1c: Hydrolysis of L-alanyl-L-glutamine | L-alanyl-L-glutamine + H2O <-> L-alanine + L-glutamine | cytosol | 3.4.11.23 | UUR13_RS00270 or UUR13_RS02045 or UUR13_RS01870 | -
ALAGLU1c: Hydrolysis of L-alanyl-L-glutamate | L-alanyl-L-glutamate + H2O <-> L-alanine + L-glutamate | cytosol | 3.4.11.23 | UUR13_RS00270 or UUR13_RS02045 or UUR13_RS01870 | -
ALAGLY1c: Hydrolysis of L-alanylglycine | L-alanylglycine + H2O <-> L-alanine + Glycine | cytosol | 3.4.11.23 | UUR13_RS00270 or UUR13_RS02045 or UUR13_RS01870 | -
ALAHIS1c: Hydrolysis of L-alanyl-L-histidine | L-alanyl-L-histidine + H2O <-> L-alanine + L-histidine | cytosol | 3.4.11.23 | UUR13_RS00270 or UUR13_RS02045 or UUR13_RS01870 | -
ALALEU1c: Hydrolysis of L-alanyl-L-leucine | L-alanyl-L-leucine + H2O <-> L-alanine + L-leucine | cytosol | 3.4.11.23 | UUR13_RS00270 or UUR13_RS02045 or UUR13_RS01870 | -
ALATHR1c: Hydrolysis of L-alanyl-L-threonine | L-alanyl-L-threonine + H2O <-> L-alanine + L-threonine | cytosol | 3.4.11.23 | UUR13_RS00270 or UUR13_RS02045 or UUR13_RS01870 | -
METALA1c: Hydrolysis of L-methionyl-L-alanine | H2O + L-methionyl-L-alanine <-> L-alanine + L-methionine | cytosol | 3.4.11.23 | UUR13_RS00270 or UUR13_RS02045 or UUR13_RS01870 | -
GLYMET1c: Hydrolysis of Glycyl-L-methionine | Glycyl-L-methionine + H2O <-> Glycine + L-methionine | cytosol | 3.4.11.23 | UUR13_RS00270 or UUR13_RS02045 or UUR13_RS01870 | -
GLYASN1c: Hydrolysis of Glycyl-L-asparagine | Glycyl-L-asparagine + H2O <-> L-asparagine + Glycine | cytosol | 3.4.11.23 | UUR13_RS00270 or UUR13_RS02045 or UUR13_RS01870 | -
GLYASP1c: Hydrolysis of Glycyl-L-aspartate | Glycyl-L-aspartate + H2O <-> L-aspartate + Glycine | cytosol | 3.4.11.23 | UUR13_RS00270 or UUR13_RS02045 or UUR13_RS01870 | -
GLYGLN1c: Hydrolysis of Glycyl-L-glutamine | Glycyl-L-glutamine + H2O <-> L-glutamine + Glycine | cytosol | 3.4.11.23 | UUR13_RS00270 or UUR13_RS02045 or UUR13_RS01870 | -
GLYGLU1c: Hydrolysis of Glycyl-L-glutamate | Glycyl-L-glutamate + H2O <-> L-glutamate + Glycine | cytosol | 3.4.11.23 | UUR13_RS00270 or UUR13_RS02045 or UUR13_RS01870 | -
GLYLEUHYDROc: Hydrolysis of Glycylleucine | Glycylleucine + H2O <-> Glycine + L-leucine | cytosol | 3.4.11.2 | UUR13_RS00270 or UUR13_RS02045 or UUR13_RS01870 | -
GLYPHEHYc: Hydrolysis of Glycylphenylalanine | Glycylphenylalanine + H2O <-> Glycine + L-phenylalanine | cytosol | 3.4.11.2 | UUR13_RS00270 or UUR13_RS02045 or UUR13_RS01870 | -
GLYPROPRO1c: Hydrolysis of Prolylglycine | Glycylproline + H2O <-> Glycine + L-proline | cytosol | 3.4.13.18 | UUR13_RS00270 or UUR13_RS02045 or UUR13_RS01870 | -
GLYTYR1c: Hydrolysis of Glycyl-L-tyrosine | Glycyl-L-tyrosine + H2O <-> Glycine + L-tyrosine | cytosol | 3.4.11.23 | UUR13_RS00270 or UUR13_RS02045 or UUR13_RS01870 | -
AMPTASEGC: Gly-Cys aminopeptidase | Gly-Cys + H2O -> L-cysteine + Glycine | cytosol | - | UUR13_RS00270 or UUR13_RS02045 or UUR13_RS01870 | -